SRR9222513.asm1 (Gibbons-Lab/2021_microbiome_course_data): Glutamate metabolism
Organism: an organism or community that the file does not name
7 reactions and 13 genes.
The model file names no subsystems; reactions are grouped by the subsystem or pathway that their identifiers have in BiGG, VMH, KEGG or MetaCyc, so a group may be only a fragment of its pathway.

reaction | equation | compartment | EC | gene rule | PMID
GLUNpp: Glutaminase | L-Glutamine + H2O => L-Glutamate + Ammonium | periplasm | 1.4.1.13, 1.4.7.1, 3.5.1.2, 3.5.1.38, 4.3.3.6, 6.3.4.2, 6.3.5.2, 6.3.5.4, 6.3.5.5 | k141_179_11 or k141_73_53 or k141_86_19 | -
UDPACGLP: UDP N acetylglucosamine diphosphorylase | N-Acetyl-D-glucosamine 1-phosphate + H+ + UTP <=> Diphosphate + UDP-N-acetyl-D-galactosamine | cytosol | 2.7.7.23 | k141_206_47 | -
GLNS: Glutamine synthetase | ATP + L-Glutamate + Ammonium => ADP + L-Glutamine + H+ + Phosphate | cytosol | 6.3.1.2 | k141_2_10 | -
GLUN: Glutaminase | L-Glutamine + H2O => L-Glutamate + Ammonium | cytosol | 1.4.1.13, 1.4.7.1, 3.5.1.2, 3.5.1.38, 4.3.3.6, 6.3.4.2, 6.3.5.2, 6.3.5.4, 6.3.5.5 | k141_179_11 or k141_186_13 or k141_2_23 or k141_73_59 or k141_73_61 | -
GLUDy: Glutamate dehydrogenase (NADP) | L-Glutamate + H2O + Nicotinamide adenine dinucleotide phosphate <=> 2-Oxoglutarate + H+ + Nicotinamide adenine dinucleotide phosphate - reduced + Ammonium | cytosol | 1.4.1.13, 1.4.1.3, 1.4.1.4 | k141_126_26 and k141_126_27 | -
GLUSx: Glutamate synthase  NADH2 | 2-Oxoglutarate + L-Glutamine + H+ + Nicotinamide adenine dinucleotide - reduced => 2 L-Glutamate + Nicotinamide adenine dinucleotide | cytosol | 1.4.1.14 | k141_126_26 or k141_130_13 or k141_186_13 or (k141_126_26 and k141_126_27) | -
GLUSy: Glutamate synthase (NADPH) | 2-Oxoglutarate + L-Glutamine + H+ + Nicotinamide adenine dinucleotide phosphate - reduced => 2 L-Glutamate + Nicotinamide adenine dinucleotide phosphate | cytosol | 1.4.1.13 | k141_126_26 or k141_130_13 or k141_186_13 or (k141_126_26 and k141_126_27) or (k141_126_26 and k141_148_54) | -